Haemophilus influenzae Rd KW20 SEED model (ModelSEED/ProjectNotebooks): Methionine Biosynthesis
Organism: Haemophilus influenzae Rd KW20
16 reactions and 12 genes.

reaction | equation | compartment | EC | gene rule | PMID
5-methyltetrahydrofolate:NAD+ oxidoreductase | NAD + 5-Methyltetrahydrofolate <-> NADH + H+ + 5-10-Methylenetetrahydrofolate | cytosol | 1.5.1.20 | peg.1378 | -
5-methyltetrahydrofolate:NADP+ oxidoreductase | NADP + 5-Methyltetrahydrofolate <-> NADPH + H+ + 5-10-Methylenetetrahydrofolate | cytosol | 1.5.1.20 | peg.1378 | -
L-Homoserine:NADP+ oxidoreductase | NADP + L-Homoserine <-> NADPH + H+ + L-Aspartate4-semialdehyde | cytosol | 1.1.1.3 | peg.88 | -
serine O-acetyltransferase | Acetyl-CoA + L-Serine -> CoA + O-Acetyl-L-serine | cytosol | 2.3.1.30 | peg.575 | -
O3-Acetyl-L-serine acetate-lyase (adding hydrogen sulfide) | H2S + O-Acetyl-L-serine -> Acetate + H+ + L-Cysteine | cytosol | 2.5.1.47 | peg.1060 | -
O-Acetyl-L-homoserine succinate-lyase (adding cysteine) | L-Cysteine + O-Acetyl-L-homoserine <-> Acetate + H+ + Cystathionine | cytosol | 2.5.1.49 | peg.85 | -
cysteine synthase (Thiosulfate) | H2S2O3 + O-Acetyl-L-serine + trdrd <-> Acetate + Sulfite + L-Cysteine + trdox | cytosol | 4.2.99.8 | peg.1060 | -
O-Succinyl-L-homoserine succinate-lyase (adding cysteine) | Succinate + H+ + Cystathionine <-> L-Cysteine + O-Succinyl-L-homoserine | cytosol | 2.5.1.48 | peg.85 | -
O-Succinyl-L-homoserine succinate-lyase (adding cysteine) | H2O + O-Succinyl-L-homoserine -> NH3 + Succinate + H+ + 2-Oxobutyrate | cytosol | 2.5.1.48 | peg.85 | -
Cystathionine L-homocysteine-lyase (deaminating) | H2O + Cystathionine -> NH3 + Pyruvate + Homocysteine | cytosol | 4.4.1.8 | peg.116 | -
5-Methyltetrahydropteroyltri-L-glutamate:L-homocysteine | Homocysteine + 5-Methyltetrahydropteroyltri-L-glutamate <-> L-Methionine + Tetrahydropteroyltri-L-glutamate | cytosol | 2.1.1.14 | peg.1615 | -
ATP:L-methione S-adenosyltransferase | H2O + ATP + L-Methionine -> Phosphate + PPi + S-Adenosyl-L-methionine | cytosol | 2.5.1.6 | peg.1123 | -
S-(5-deoxy-D-ribos-5-yl)-L-homocysteine homocysteine-lyase | S-Ribosylhomocysteine <-> Homocysteine + 4-5-dihydroxy-2-3-pentanedione | cytosol | 4.4.1.21 | peg.464 | -
ATP:L-homoserine O-phosphotransferase | ATP + L-Homoserine <-> ADP + O-Phospho-L-homoserine | cytosol | 2.7.1.39 | peg.87 | -
S-Adenosyl-L-homocysteine homocysteinylribohydrolase | H2O + S-Adenosyl-homocysteine <-> Adenine + S-Ribosylhomocysteine | cytosol | 3.2.2.9 | peg.1162 | -
Acetyl-CoA:L-homoserine O-acetyltransferase | Acetyl-CoA + L-Homoserine -> CoA + O-Acetyl-L-homoserine | cytosol | 2.3.1.31 | peg.1208 | -